Fructose and mannose metabolism in Pantoea agglomerans C410P1
Subsystem of EMBL GEMs Pantoea agglomerans C410P1, a genome-scale metabolic model of Pantoea agglomerans C410P1. It holds 3 reactions and 2 genes.
The model file names no subsystems; reactions are grouped by the subsystem or pathway that their identifiers have in BiGG, VMH, KEGG or MetaCyc, so a group may be only a fragment of its pathway.

reaction | equation | compartment | EC | gene rule | PMID
FBA2: D Fructose 1 phosphate D glyceraldehyde 3 phosphate lyase | D-Fructose 1-phosphate <-> Dihydroxyacetone phosphate + D-Glyceraldehyde | cytosol | 4.1.2.13 | WP_010245055.1 | -
RMNt: L-rhamnose transport via proton symport | H+ [extracellular space] + L-Rhamnose [extracellular space] -> H+ [cytosol] + L-Rhamnose [cytosol] | several | - | WP_033787799.1 | -
SBTD_D2: D sorbitol dehydrogenase  D fructose producing | NAD+ + D-Sorbitol -> D-Fructose + H+ + NADH | cytosol | 1.1.1.15 | - | -

Genes: WP_010245055.1, WP_033787799.1